A KEGG organism pathway
Organism: Burkholderia cepacia ATCC 25416 (Prokaryotes > Bacteria > Betaproteobacteria > Burkholderia) (part 1 of 2)
Genes are placed on KEGG's reference pathway by orthology. The organism may not use every step.

[Reaction sequence 1]
Step 1: L-Glutamate => L-Glutamyl-tRNA(Glu). tRNA(Glu) + L-Glutamate + ATP <=> L-Glutamyl-tRNA(Glu) + Diphosphate + AMP (R05578, EC 6.1.1.17). Catalysed by glutamyl-tRNA synthetase: APZ15_15280.
Step 2: L-Glutamyl-tRNA(Glu) => (S)-4-Amino-5-oxopentanoate. L-Glutamyl-tRNA(Glu) + NADPH + H+ <=> (S)-4-Amino-5-oxopentanoate + tRNA(Glu) + NADP+ (R04109, EC 1.2.1.70). Catalysed by glutamyl-tRNA reductase: APZ15_06115.
Step 3: (S)-4-Amino-5-oxopentanoate => 5-Aminolevulinate. 5-Aminolevulinate <=> (S)-4-Amino-5-oxopentanoate (R02272, EC 5.4.3.8). Catalysed by glutamate-1-semialdehyde 2,1-aminomutase: APZ15_08475, APZ15_24505.
Step 4: 5-Aminolevulinate => Porphobilinogen. 2 5-Aminolevulinate <=> Porphobilinogen + 2 H2O (R00036, EC 4.2.1.24). Catalysed by porphobilinogen synthase: APZ15_05485.
Step 5: Porphobilinogen => Hydroxymethylbilane. 4 Porphobilinogen + H2O <=> Hydroxymethylbilane + 4 Ammonia (R00084, EC 2.5.1.61). Catalysed by hydroxymethylbilane synthase: APZ15_17420.
Step 6: Hydroxymethylbilane => Uroporphyrinogen III. Hydroxymethylbilane <=> Uroporphyrinogen III + H2O (R03165, EC 4.2.1.75). Catalysed by uroporphyrinogen III methyltransferase / synthase: APZ15_17415.
Step 7: Uroporphyrinogen III => Coproporphyrinogen III. Uroporphyrinogen III <=> Coproporphyrinogen III + 4 CO2 (R03197, EC 4.1.1.37). Catalysed by uroporphyrinogen decarboxylase: APZ15_04480.
Step 8: Coproporphyrinogen III => Protoporphyrinogen IX. Coproporphyrinogen III + Oxygen <=> Protoporphyrinogen IX + 2 CO2 + 2 H2O (R03220, EC 1.3.3.3). Catalysed by coproporphyrinogen III oxidase: APZ15_16825. Alternatively: Coproporphyrinogen III + 2 S-Adenosyl-L-methionine <=> Protoporphyrinogen IX + 2 CO2 + 2 L-Methionine + 2 5'-Deoxyadenosine (R06895, EC 1.3.98.3). Catalysed by oxygen-independent coproporphyrinogen III oxidase: APZ15_08295.
Step 9: Protoporphyrinogen IX => Protoporphyrin. Protoporphyrinogen IX + 3 Acceptor <=> Protoporphyrin + 3 Reduced acceptor (R12605, EC 1.3.99.-). Catalysed by protoporphyrinogen IX oxidase: APZ15_06865, APZ15_23575.
Step 10: Protoporphyrin => Heme. Protoporphyrin + Fe2+ <=> Heme + 2 H+ (R00310, EC 4.98.1.1). Catalysed by protoporphyrin/coproporphyrin ferrochelatase: APZ15_07315.

[Reaction sequence 2]
Step 1: Cob(II)yrinate a,c diamide => Adenosyl cobyrinate a,c diamide. 2 ATP + 2 Cob(II)yrinate a,c diamide + [Reduced NADPH---hemoprotein reductase] <=> 2 Triphosphate + 2 Adenosyl cobyrinate a,c diamide + [Oxidized NADPH---hemoprotein reductase] (R12184, EC 2.5.1.17). Catalysed by cob(I)alamin adenosyltransferase: APZ15_07265; cob(I)alamin adenosyltransferase: APZ15_12840.
Step 2: Adenosyl cobyrinate a,c diamide => Adenosyl cobyrinate hexaamide. Adenosyl cobyrinate a,c diamide + 4 L-Glutamine + 4 ATP + 4 H2O <=> Adenosyl cobyrinate hexaamide + 4 L-Glutamate + 4 Orthophosphate + 4 ADP (R05225, EC 6.3.5.10). Catalysed by adenosylcobyric acid synthase: APZ15_00065.
Step 3: Adenosyl cobyrinate hexaamide => Adenosyl cobinamide. ATP + Adenosyl cobyrinate hexaamide + (R)-1-Aminopropan-2-ol <=> ADP + Orthophosphate + Adenosyl cobinamide (R07302, EC 6.3.1.10). Catalysed by cobalamin biosynthesis protein CobC: APZ15_00080; adenosylcobinamide-phosphate synthase: APZ15_00075, APZ15_09075.
Step 4: Adenosyl cobinamide => Adenosyl cobinamide phosphate. Adenosyl cobinamide + ATP <=> Adenosyl cobinamide phosphate + ADP (R05221, EC 2.7.1.156). Catalysed by adenosylcobinamide kinase / adenosylcobinamide-phosphate guanylyltransferase: APZ15_00070. Alternatively: Adenosyl cobinamide + GTP <=> Adenosyl cobinamide phosphate + GDP (R06558, EC 2.7.1.156). Catalysed by adenosylcobinamide kinase / adenosylcobinamide-phosphate guanylyltransferase: APZ15_00070.
* Alternative to steps 3-4: Adenosyl cobyrinate hexaamide => Adenosyl cobinamide phosphate. Adenosyl cobyrinate hexaamide + D-1-Aminopropan-2-ol O-phosphate + ATP <=> Adenosyl cobinamide phosphate + ADP + Orthophosphate (R06529, EC 6.3.1.10). Catalysed by cobalamin biosynthesis protein CobC: APZ15_00080; adenosylcobinamide-phosphate synthase: APZ15_00075, APZ15_09075.
Step 5: Adenosyl cobinamide phosphate => Adenosine-GDP-cobinamide. Adenosyl cobinamide phosphate + GTP <=> Adenosine-GDP-cobinamide + Diphosphate (R05222, EC 2.7.7.62). Catalysed by adenosylcobinamide kinase / adenosylcobinamide-phosphate guanylyltransferase: APZ15_00070.
Step 6: New starting compound: Dimethylbenzimidazole => N1-(5-Phospho-alpha-D-ribosyl)-5,6-dimethylbenzimidazole. Nicotinate D-ribonucleotide + Dimethylbenzimidazole <=> Nicotinate + N1-(5-Phospho-alpha-D-ribosyl)-5,6-dimethylbenzimidazole + H+ (R04148, EC 2.4.2.21). Catalysed by nicotinate-nucleotide--dimethylbenzimidazole phosphoribosyltransferase: APZ15_00100.
Step 7: N1-(5-Phospho-alpha-D-ribosyl)-5,6-dimethylbenzimidazole => alpha-Ribazole. N1-(5-Phospho-alpha-D-ribosyl)-5,6-dimethylbenzimidazole + H2O <=> alpha-Ribazole + Orthophosphate (R04594, EC 3.1.3.73). Catalysed by alpha-ribazole phosphatase: APZ15_00090.
Step 8: Adenosine-GDP-cobinamide + alpha-Ribazole => Cobamide coenzyme. Cobamide coenzyme + GMP <=> Adenosine-GDP-cobinamide + alpha-Ribazole (R05223, EC 2.7.8.26). Catalysed by adenosylcobinamide-GDP ribazoletransferase: APZ15_00095.

[Reaction sequence 3]
Step 1: GTP => 2,5-Diamino-6-(5-phospho-D-ribosylamino)pyrimidin-4(3H)-one. GTP + 4 H2O <=> Formate + 2,5-Diamino-6-(5-phospho-D-ribosylamino)pyrimidin-4(3H)-one + 2 Orthophosphate (R00425, EC 3.5.4.25). Catalysed by GTP cyclohydrolase II: APZ15_29360; 3,4-dihydroxy 2-butanone 4-phosphate synthase / GTP cyclohydrolase II: APZ15_08455, APZ15_31795, APZ15_37915.
Step 2: 2,5-Diamino-6-(5-phospho-D-ribosylamino)pyrimidin-4(3H)-one => 5-Amino-6-(5'-phosphoribosylamino)uracil. 2,5-Diamino-6-(5-phospho-D-ribosylamino)pyrimidin-4(3H)-one + H2O <=> 5-Amino-6-(5'-phosphoribosylamino)uracil + Ammonia (R03459, EC 3.5.4.26). Catalysed by diaminohydroxyphosphoribosylaminopyrimidine deaminase / 5-amino-6-(5-phosphoribosylamino)uracil reductase: APZ15_08470.
Step 3: 5-Amino-6-(5'-phosphoribosylamino)uracil => 5-Amino-6-(5'-phospho-D-ribitylamino)uracil. 5-Amino-6-(5'-phospho-D-ribitylamino)uracil + NADP+ <=> 5-Amino-6-(5'-phosphoribosylamino)uracil + NADPH + H+ (R03458, EC 1.1.1.193). Catalysed by diaminohydroxyphosphoribosylaminopyrimidine deaminase / 5-amino-6-(5-phosphoribosylamino)uracil reductase: APZ15_08470.
Step 4: 5-Amino-6-(5'-phospho-D-ribitylamino)uracil => 5-Amino-6-(1-D-ribitylamino)uracil. 5-Amino-6-(5'-phospho-D-ribitylamino)uracil + H2O <=> 5-Amino-6-(1-D-ribitylamino)uracil + Orthophosphate (R07280, EC 3.1.3.104). Catalysed by FMN hydrolase / 5-amino-6-(5-phospho-D-ribitylamino)uracil phosphatase: APZ15_21480.
Step 5: New starting compound: D-Ribulose 5-phosphate => L-3,4-Dihydroxybutan-2-one 4-phosphate. D-Ribulose 5-phosphate <=> L-3,4-Dihydroxybutan-2-one 4-phosphate + Formate (R07281, EC 4.1.99.12). Catalysed by 3,4-dihydroxy 2-butanone 4-phosphate synthase: APZ15_01310; 3,4-dihydroxy 2-butanone 4-phosphate synthase / GTP cyclohydrolase II: APZ15_08455, APZ15_31795, APZ15_37915.
Step 6: 5-Amino-6-(1-D-ribitylamino)uracil + L-3,4-Dihydroxybutan-2-one 4-phosphate => 6,7-Dimethyl-8-(D-ribityl)lumazine. 5-Amino-6-(1-D-ribitylamino)uracil + L-3,4-Dihydroxybutan-2-one 4-phosphate <=> 6,7-Dimethyl-8-(D-ribityl)lumazine + 2 H2O + Orthophosphate (R04457, EC 2.5.1.78). Catalysed by 6,7-dimethyl-8-ribityllumazine synthase: APZ15_08450.
Step 7: 6,7-Dimethyl-8-(D-ribityl)lumazine => Riboflavin. 2 6,7-Dimethyl-8-(D-ribityl)lumazine <=> Riboflavin + 5-Amino-6-(1-D-ribitylamino)uracil (R00066, EC 2.5.1.9). Catalysed by riboflavin synthase: APZ15_20280.
Step 8: Riboflavin => FMN. ATP + Riboflavin <=> ADP + FMN (R00549, EC 2.7.1.26). Catalysed by riboflavin kinase / FMN adenylyltransferase: APZ15_00470.
Step 9: FMN => FAD. ATP + FMN <=> Diphosphate + FAD (R00161, EC 2.7.7.2). Catalysed by riboflavin kinase / FMN adenylyltransferase: APZ15_00470.

[Reaction sequence 4]
Step 1: Chorismate <=> 4-Hydroxybenzoate. 4-Hydroxybenzoate + Pyruvate <=> Chorismate (R01302, EC 4.1.3.40). Catalysed by chorismate lyase: APZ15_17080; chorismate lyase / 3-hydroxybenzoate synthase: APZ15_01650.
Step 2: 4-Hydroxybenzoate + all-trans-Polyprenyl diphosphate => 4-Hydroxy-3-polyprenylbenzoate. all-trans-Polyprenyl diphosphate + 4-Hydroxybenzoate <=> 4-Hydroxy-3-polyprenylbenzoate + Diphosphate (R05000, EC 2.5.1.39). Catalysed by 4-hydroxybenzoate polyprenyltransferase: APZ15_07230.
Step 3: 4-Hydroxy-3-polyprenylbenzoate => 2-Polyprenylphenol. 2-Polyprenylphenol + CO2 <=> 4-Hydroxy-3-polyprenylbenzoate (R04985, EC 4.1.1.98). Catalysed by 4-hydroxy-3-polyprenylbenzoate decarboxylase: APZ15_08430; flavin prenyltransferase: APZ15_06095.
Step 4: 2-Polyprenylphenol => 2-Polyprenyl-6-hydroxyphenol. 2-Polyprenylphenol + NADPH + H+ + Oxygen <=> 2-Polyprenyl-6-hydroxyphenol + NADP+ + H2O (R08768, EC 1.14.13.240). Catalysed by 2-polyprenylphenol 6-hydroxylase: APZ15_06180.
Step 5: 2-Polyprenyl-6-hydroxyphenol => 2-Polyprenyl-6-methoxyphenol. 2-Polyprenyl-6-hydroxyphenol + S-Adenosyl-L-methionine <=> 2-Polyprenyl-6-methoxyphenol + S-Adenosyl-L-homocysteine (R08769, EC 2.1.1.222). Catalysed by 2-polyprenyl-6-hydroxyphenyl methylase / 3-demethylubiquinone-9 3-methyltransferase: APZ15_08890.
Step 6: 2-Polyprenyl-6-methoxyphenol => 2-Methoxy-6-all-trans-polyprenyl-1,4-benzoquinol. 2-Polyprenyl-6-methoxyphenol + Oxygen <=> 2-Methoxy-6-all-trans-polyprenyl-1,4-benzoquinol + H2O (R12658, EC 1.14.13.-). Catalysed by 2-octaprenyl-6-methoxyphenol hydroxylase: APZ15_07045.
Step 7: 2-Methoxy-6-all-trans-polyprenyl-1,4-benzoquinol => 5-Methoxy-2-methyl-3-(all-trans-polyprenyl)benzene-1,4-diol. S-Adenosyl-L-methionine + 2-Methoxy-6-all-trans-polyprenyl-1,4-benzoquinol <=> S-Adenosyl-L-homocysteine + 5-Methoxy-2-methyl-3-(all-trans-polyprenyl)benzene-1,4-diol (R09737, EC 2.1.1.201). Catalysed by demethylmenaquinone methyltransferase / 2-methoxy-6-polyprenyl-1,4-benzoquinol methylase: APZ15_01520.
Step 8: 5-Methoxy-2-methyl-3-(all-trans-polyprenyl)benzene-1,4-diol => 3-Demethylubiquinol. 5-Methoxy-2-methyl-3-(all-trans-polyprenyl)benzene-1,4-diol + Reduced acceptor + Oxygen <=> 3-Demethylubiquinol + Acceptor + H2O (R12067, EC 1.14.99.60). Catalysed by 3-demethoxyubiquinol 3-hydroxylase: APZ15_06320.
Step 9: 3-Demethylubiquinol => Ubiquinol. S-Adenosyl-L-methionine + 3-Demethylubiquinol <=> S-Adenosyl-L-homocysteine + Ubiquinol (R12657, EC 2.1.1.64). Catalysed by 2-polyprenyl-6-hydroxyphenyl methylase / 3-demethylubiquinone-9 3-methyltransferase: APZ15_08890.

[Reaction sequence 5 (genes listed for only part of it)]
Step 1: GTP => Formamidopyrimidine nucleoside triphosphate. GTP + H2O <=> Formamidopyrimidine nucleoside triphosphate (R00428, EC 3.5.4.16). Catalysed by GTP cyclohydrolase IA: APZ15_25420; GTP cyclohydrolase IB: APZ15_19865, APZ15_23190.
Step 2: Formamidopyrimidine nucleoside triphosphate => 2,5-Diaminopyrimidine nucleoside triphosphate. Formamidopyrimidine nucleoside triphosphate + H2O <=> 2,5-Diaminopyrimidine nucleoside triphosphate + Formate (R05046, EC 3.5.4.16). Catalysed by GTP cyclohydrolase IA: APZ15_25420; GTP cyclohydrolase IB: APZ15_19865, APZ15_23190.
Step 3: 2,5-Diaminopyrimidine nucleoside triphosphate <=> 2,5-Diamino-6-(5'-triphosphoryl-3',4'-trihydroxy-2'-oxopentyl)-amino-4-oxopyrimidine (R05048, EC 3.5.4.16). Catalysed by GTP cyclohydrolase IA: APZ15_25420; GTP cyclohydrolase IB: APZ15_19865, APZ15_23190.
Step 4: 2,5-Diamino-6-(5'-triphosphoryl-3',4'-trihydroxy-2'-oxopentyl)-amino-4-oxopyrimidine => 7,8-Dihydroneopterin 3'-triphosphate. 7,8-Dihydroneopterin 3'-triphosphate + H2O <=> 2,5-Diamino-6-(5'-triphosphoryl-3',4'-trihydroxy-2'-oxopentyl)-amino-4-oxopyrimidine (R04639, EC 3.5.4.16). Catalysed by GTP cyclohydrolase IA: APZ15_25420; GTP cyclohydrolase IB: APZ15_19865, APZ15_23190.
Step 5: 7,8-Dihydroneopterin 3'-triphosphate => Dihydroneopterin phosphate. 7,8-Dihydroneopterin 3'-triphosphate + H2O <=> Dihydroneopterin phosphate + Diphosphate (R04638, EC 3.6.1.67). Catalysed by dihydroneopterin triphosphate diphosphatase: APZ15_01480.
Step 6: Dihydroneopterin phosphate => 7,8-Dihydroneopterin. Reaction R04621. No gene is listed for this step.
* Alternative to steps 5-6: 7,8-Dihydroneopterin 3'-triphosphate => 7,8-Dihydroneopterin. 7,8-Dihydroneopterin 3'-triphosphate + 3 H2O <=> 7,8-Dihydroneopterin + 3 Orthophosphate (R04620, EC 3.1.3.1). Catalysed by alkaline phosphatase: APZ15_26415, APZ15_26420; alkaline phosphatase D: APZ15_32895.
Step 7: 7,8-Dihydroneopterin => 6-(Hydroxymethyl)-7,8-dihydropterin. 7,8-Dihydroneopterin <=> Glycolaldehyde + 6-(Hydroxymethyl)-7,8-dihydropterin (R03504, EC 4.1.2.25). Catalysed by 7,8-dihydroneopterin aldolase/epimerase/oxygenase: APZ15_02805, APZ15_22340.
Step 8: 6-(Hydroxymethyl)-7,8-dihydropterin => 6-Hydroxymethyl-7,8-dihydropterin diphosphate. ATP + 6-(Hydroxymethyl)-7,8-dihydropterin <=> AMP + 6-Hydroxymethyl-7,8-dihydropterin diphosphate (R03503, EC 2.7.6.3). Catalysed by 2-amino-4-hydroxy-6-hydroxymethyldihydropteridine diphosphokinase: APZ15_07370.
Step 9: From the product of step 7: 6-(Hydroxymethyl)-7,8-dihydropterin => Dihydropteroate. 6-(Hydroxymethyl)-7,8-dihydropterin + 4-Aminobenzoate <=> Dihydropteroate + H2O (R03066, EC 2.5.1.15). Catalysed by dihydropteroate synthase: APZ15_10195.
Step 10: From the product of step 8: 6-Hydroxymethyl-7,8-dihydropterin diphosphate => Dihydropteroate. 6-Hydroxymethyl-7,8-dihydropterin diphosphate + 4-Aminobenzoate <=> Diphosphate + Dihydropteroate (R03067, EC 2.5.1.15). Catalysed by dihydropteroate synthase: APZ15_10195.
Step 11: Dihydropteroate => Dihydrofolate. ATP + Dihydropteroate + L-Glutamate <=> ADP + Orthophosphate + Dihydrofolate (R02237, EC 6.3.2.12, 6.3.2.17). Catalysed by dihydrofolate synthase / folylpolyglutamate synthase: APZ15_19445.
Step 12: Dihydrofolate <=> Tetrahydrofolate. Tetrahydrofolate + NAD+ <=> Dihydrofolate + NADH + H+ (R00936, EC 1.5.1.3). Catalysed by dihydrofolate reductase: APZ15_09115. Alternatively: Tetrahydrofolate + NADP+ <=> Dihydrofolate + NADPH + H+ (R00939, EC 1.5.1.3). Catalysed by dihydrofolate reductase: APZ15_09115.

[Reaction sequence 6]
Step 1: L-Aspartate => Iminoaspartate. L-Aspartate + Oxygen <=> Iminoaspartate + Hydrogen peroxide (R00481, EC 1.4.3.16). Catalysed by L-aspartate oxidase: APZ15_00435. Alternatively: L-Aspartate + NAD+ <=> Iminoaspartate + NADH + H+ (R07410, EC 1.4.1.21). Catalysed by aspartate dehydrogenase: APZ15_29505. Alternatively: L-Aspartate + NADP+ <=> Iminoaspartate + NADPH + H+ (R07407, EC 1.4.1.21). Catalysed by aspartate dehydrogenase: APZ15_29505.
Step 2: Iminoaspartate => Quinolinate. Quinolinate + 2 H2O + Orthophosphate <=> Iminoaspartate + Glycerone phosphate (R04292, EC 2.5.1.72). Catalysed by quinolinate synthase: APZ15_00445.
Step 3: Quinolinate => Nicotinate D-ribonucleotide. Nicotinate D-ribonucleotide + Diphosphate + CO2 <=> Quinolinate + 5-Phospho-alpha-D-ribose 1-diphosphate (R03348, EC 2.4.2.19). Catalysed by nicotinate-nucleotide pyrophosphorylase (carboxylating): APZ15_00440.
Step 4: Nicotinate D-ribonucleotide => Deamino-NAD+. ATP + Nicotinate D-ribonucleotide <=> Diphosphate + Deamino-NAD+ (R03005, EC 2.7.7.18). Catalysed by nicotinate-nucleotide adenylyltransferase: APZ15_16830.
Step 5: Deamino-NAD+ => NAD+. ATP + Deamino-NAD+ + Ammonia <=> AMP + Diphosphate + NAD+ (R00189, EC 6.3.1.5). Catalysed by NAD+ synthase: APZ15_22910. Alternatively: ATP + Deamino-NAD+ + L-Glutamine + H2O <=> AMP + Diphosphate + NAD+ + L-Glutamate (R00257, EC 6.3.5.1). Catalysed by NAD+ synthase (glutamine-hydrolysing): APZ15_17355.

[Reaction sequence 7]
Step 1: UMP <=> UDP. ATP + UMP <=> ADP + UDP (R00158, EC 2.7.4.22). Catalysed by uridylate kinase: APZ15_15055.
Step 2: UDP <=> UTP. ATP + UDP <=> ADP + UTP (R00156, EC 2.7.4.6). Catalysed by nucleoside-diphosphate kinase: APZ15_14030.
Step 3: UTP => CTP. ATP + UTP + Ammonia <=> ADP + Orthophosphate + CTP (R00571, EC 6.3.4.2). Catalysed by CTP synthase: pyrG (APZ15_15790). Alternatively: ATP + UTP + L-Glutamine + H2O <=> ADP + Orthophosphate + CTP + L-Glutamate (R00573, EC 6.3.4.2). Catalysed by CTP synthase: pyrG.
Step 4: CTP <=> CDP. ATP + CDP <=> ADP + CTP (R00570, EC 2.7.4.6). Catalysed by nucleoside-diphosphate kinase: APZ15_14030.

[Reaction sequence 8]
Step 1: L-Valine <=> 3-Methyl-2-oxobutanoic acid. L-Valine + 2-Oxoglutarate <=> 3-Methyl-2-oxobutanoic acid + L-Glutamate (R01214, EC 2.6.1.42). Catalysed by branched-chain amino acid aminotransferase: APZ15_01055.
Step 2: 3-Methyl-2-oxobutanoic acid => 2-Dehydropantoate. 5,10-Methylenetetrahydrofolate + 3-Methyl-2-oxobutanoic acid + H2O <=> Tetrahydrofolate + 2-Dehydropantoate (R01226, EC 2.1.2.11). Catalysed by 3-methyl-2-oxobutanoate hydroxymethyltransferase: panB (APZ15_07360), APZ15_27165.
Step 3: 2-Dehydropantoate => (R)-Pantoate. (R)-Pantoate + NADP+ <=> 2-Dehydropantoate + NADPH + H+ (R02472, EC 1.1.1.169). Catalysed by 2-dehydropantoate 2-reductase: APZ15_00605, APZ15_14595, APZ15_25145, APZ15_26305, APZ15_28765.
Step 4: New starting compound: L-Aspartate => beta-Alanine. L-Aspartate <=> beta-Alanine + CO2 (R00489, EC 4.1.1.11). Catalysed by aspartate 1-decarboxylase: APZ15_00050.
Step 5: (R)-Pantoate + beta-Alanine => Pantothenate. ATP + (R)-Pantoate + beta-Alanine <=> AMP + Diphosphate + Pantothenate (R02473, EC 6.3.2.1). Catalysed by pantoate--beta-alanine ligase: APZ15_00045.

[Reaction sequence 9]
Step 1: Pantothenate => D-4'-Phosphopantothenate. ATP + Pantothenate <=> ADP + D-4'-Phosphopantothenate (R03018, EC 2.7.1.33). Catalysed by type III pantothenate kinase: APZ15_02405.
Step 2: D-4'-Phosphopantothenate => (R)-4'-Phosphopantothenoyl-L-cysteine. CTP + D-4'-Phosphopantothenate + L-Cysteine <=> CMP + Diphosphate + (R)-4'-Phosphopantothenoyl-L-cysteine (R04231, EC 6.3.2.5). Catalysed by phosphopantothenoylcysteine decarboxylase / phosphopantothenate---cysteine ligase: APZ15_00485.
Step 3: (R)-4'-Phosphopantothenoyl-L-cysteine => Pantetheine 4'-phosphate. (R)-4'-Phosphopantothenoyl-L-cysteine <=> Pantetheine 4'-phosphate + CO2 (R03269, EC 4.1.1.36). Catalysed by phosphopantothenoylcysteine decarboxylase / phosphopantothenate---cysteine ligase: APZ15_00485.
Step 4: Pantetheine 4'-phosphate => Dephospho-CoA. ATP + Pantetheine 4'-phosphate <=> Diphosphate + Dephospho-CoA (R03035, EC 2.7.7.3). Catalysed by pantetheine-phosphate adenylyltransferase: APZ15_01905.
Step 5: Dephospho-CoA => CoA. ATP + Dephospho-CoA <=> ADP + CoA (R00130, EC 2.7.1.24). Catalysed by dephospho-CoA kinase: APZ15_06440.

[Reaction sequence 10]
Step 1: Pimeloyl-[acyl-carrier protein] => 8-Amino-7-oxononanoate. Pimeloyl-[acyl-carrier protein] + L-Alanine <=> 8-Amino-7-oxononanoate + Acyl-carrier protein + CO2 (R10124, EC 2.3.1.47). Catalysed by 8-amino-7-oxononanoate synthase: APZ15_02540.
Step 2: New starting compound: Pimeloyl-CoA => 8-Amino-7-oxononanoate. Pimeloyl-CoA + L-Alanine <=> 8-Amino-7-oxononanoate + CoA + CO2 (R03210, EC 2.3.1.47). Catalysed by 8-amino-7-oxononanoate synthase: APZ15_02540.
Step 3: 8-Amino-7-oxononanoate => 7,8-Diaminononanoate. S-Adenosyl-L-methionine + 8-Amino-7-oxononanoate <=> S-Adenosyl-4-methylthio-2-oxobutanoate + 7,8-Diaminononanoate (R03231, EC 2.6.1.62). Catalysed by adenosylmethionine---8-amino-7-oxononanoate aminotransferase: APZ15_02535.
Step 4: 7,8-Diaminononanoate => Dethiobiotin. ATP + 7,8-Diaminononanoate + CO2 <=> ADP + Orthophosphate + Dethiobiotin (R03182, EC 6.3.3.3). Catalysed by dethiobiotin synthetase: APZ15_02545.
Step 5: Dethiobiotin => Biotin. Dethiobiotin + Sulfur donor + 2 S-Adenosyl-L-methionine + 2 e- + 2 H+ <=> Biotin + 2 L-Methionine + 2 5'-Deoxyadenosine (R01078, EC 2.8.1.6). Catalysed by biotin synthase: APZ15_02550.

[Reaction sequence 11]
Step 1: GTP => (8S)-3',8-Cyclo-7,8-dihydroguanosine 5'-triphosphate. GTP + S-Adenosyl-L-methionine + Reduced acceptor <=> (8S)-3',8-Cyclo-7,8-dihydroguanosine 5'-triphosphate + 5'-Deoxyadenosine + L-Methionine + Acceptor (R09394, EC 4.1.99.22). Catalysed by GTP 3',8-cyclase: APZ15_09255, APZ15_13705, APZ15_36870.
Step 2: (8S)-3',8-Cyclo-7,8-dihydroguanosine 5'-triphosphate => Precursor Z. (8S)-3',8-Cyclo-7,8-dihydroguanosine 5'-triphosphate + H2O <=> Precursor Z + Diphosphate (R11372, EC 4.6.1.17). Catalysed by cyclic pyranopterin monophosphate synthase: moaC (APZ15_01090).
Step 3: Precursor Z => Molybdopterin. Precursor Z + 2 Thiocarboxy-[sulfur-carrier protein] <=> Molybdopterin + 2 Sulfur-carrier protein (R09395, EC 2.8.1.12). Catalysed by molybdopterin synthase catalytic subunit: APZ15_14205, APZ15_36875.
Step 4: Molybdopterin => Adenylated molybdopterin. ATP + Molybdopterin <=> Diphosphate + Adenylated molybdopterin (R09726, EC 2.7.7.75). Catalysed by molybdopterin adenylyltransferase: APZ15_09100.
Step 5: Adenylated molybdopterin => Molybdoenzyme molybdenum cofactor. Adenylated molybdopterin + Molybdate <=> Molybdoenzyme molybdenum cofactor + AMP + H2O (R09735, EC 2.10.1.1). Catalysed by molybdopterin molybdotransferase: APZ15_09245, APZ15_14215, APZ15_36865.

[Reaction sequence 12]
Step 1: IMP => N6-(1,2-Dicarboxyethyl)-AMP. GTP + IMP + L-Aspartate <=> GDP + Orthophosphate + N6-(1,2-Dicarboxyethyl)-AMP (R01135, EC 6.3.4.4). Catalysed by adenylosuccinate synthase: APZ15_13960, APZ15_33290.
Step 2: N6-(1,2-Dicarboxyethyl)-AMP => AMP. N6-(1,2-Dicarboxyethyl)-AMP <=> Fumarate + AMP (R01083, EC 4.3.2.2). Catalysed by adenylosuccinate lyase: APZ15_06905.
Step 3: AMP => ADP. ATP + AMP <=> 2 ADP (R00127, EC 2.7.4.3). Catalysed by adenylate kinase: APZ15_00650.
Step 4: ADP => ATP. ATP + NDP <=> ADP + Nucleoside triphosphate (R00331, EC 2.7.4.6). Catalysed by nucleoside-diphosphate kinase: APZ15_14030.

[Reaction sequence 13]
Step 1: Octanoyl-[acp] => [Lipoyl-carrier protein E2]-N6-octanoyl-L-lysine. Octanoyl-[acp] + Lipoyl-carrier protein E2 <=> [Lipoyl-carrier protein E2]-N6-octanoyl-L-lysine + Acyl-carrier protein (R12427, EC 2.3.1.181). Catalysed by lipoyl(octanoyl) transferase: APZ15_02320.
Step 2: [Lipoyl-carrier protein E2]-N6-octanoyl-L-lysine => Enzyme N6-(dihydrolipoyl)lysine. [Lipoyl-carrier protein E2]-N6-octanoyl-L-lysine + [Fe-S] cluster scaffold protein carrying a [4Fe-4S]2+ cluster + 2 S-Adenosyl-L-methionine + 2 Reduced [2Fe-2S] ferredoxin + 8 H+ <=> Enzyme N6-(dihydrolipoyl)lysine + [Fe-S] cluster scaffold protein + 2 Hydrogen sulfide + 4 Fe2+ + 2 L-Methionine + 2 5'-Deoxyadenosine + 2 Oxidized [2Fe-2S] ferredoxin (R12423, EC 2.8.1.8). Catalysed by lipoyl synthase: APZ15_02315, APZ15_14135.
Step 3: From the substrate of step 1: Octanoyl-[acp] => [Glycine cleavage system H]-N6-octanoyl-L-lysine. Octanoyl-[acp] + Glycine cleavage system H <=> [Glycine cleavage system H]-N6-octanoyl-L-lysine + Acyl-carrier protein (R12428, EC 2.3.1.181). Catalysed by lipoyl(octanoyl) transferase: APZ15_02320.
Step 4: [Glycine cleavage system H]-N6-octanoyl-L-lysine => Dihydrolipoylprotein. [Glycine cleavage system H]-N6-octanoyl-L-lysine + [Fe-S] cluster scaffold protein carrying a [4Fe-4S]2+ cluster + 2 S-Adenosyl-L-methionine + 2 Reduced [2Fe-2S] ferredoxin + 8 H+ <=> Dihydrolipoylprotein + [Fe-S] cluster scaffold protein + 2 Hydrogen sulfide + 4 Fe2+ + 2 L-Methionine + 2 5'-Deoxyadenosine + 2 Oxidized [2Fe-2S] ferredoxin (R12424, EC 2.8.1.8). Catalysed by lipoyl synthase: APZ15_02315, APZ15_14135.

[Reaction sequence 14]
Step 1: L-Glutamate => gamma-L-Glutamyl-L-cysteine. ATP + L-Glutamate + L-Cysteine <=> ADP + Orthophosphate + gamma-L-Glutamyl-L-cysteine (R00894, EC 6.3.2.2). Catalysed by glutamate---cysteine ligase: APZ15_02200, APZ15_03755, APZ15_13280, APZ15_22025.
Step 2: gamma-L-Glutamyl-L-cysteine => Glutathione. ATP + gamma-L-Glutamyl-L-cysteine + Glycine <=> ADP + Orthophosphate + Glutathione (R00497, EC 6.3.2.3). Catalysed by glutathione synthase: APZ15_02195.

[Reaction sequence 15 (genes listed for only part of it)]
Step 1: Uroporphyrinogen III => Precorrin 2. 2 S-Adenosyl-L-methionine + Uroporphyrinogen III <=> 2 S-Adenosyl-L-homocysteine + Precorrin 2 (R03194, EC 2.1.1.107). Catalysed by uroporphyrin-III C-methyltransferase: APZ15_00185, APZ15_12850, APZ15_30565; uroporphyrinogen III methyltransferase / synthase: APZ15_17415.
Step 2: Precorrin 2 => Sirohydrochlorin. Reaction R03947. No gene is listed for this step.

Name of this pathway: Biosynthesis of cofactors - Burkholderia cepacia ATCC 25416
KEGG pathway bcep01240
Class: Pathway map
